Model Exported from COBRA Toolbox (hongzhonglu/yeast_GEM_multi_omics_analysis): Glycerolipid metabolism (part 1 of 3)
Organism: Saccharomyces cerevisiae S288C
357 reactions and 28 genes.

1. alcohol dehydrogenase (glycerol, NADP) (r_0164)
   D-glyceraldehyde + H+ + NADPH -> glycerol + NADP(+)  (cytoplasm)
   Genes: YPR1 or GRE3

2. glycerol dehydrogenase (NADP-dependent) (r_0487)
   glycerol + NADP(+) -> glycerone + H+ + NADPH  (cytoplasm)
   Genes: GCY1

3. dihydroxyacetone kinase (r_0354)
   ATP + glycerone -> ADP + dihydroxyacetone phosphate + H+  (cytoplasm)
   Genes: DAK2 or DAK1

4. glycerol kinase (r_0488)
   ATP + glycerol -> ADP + glycerol 3-phosphate + H+  (cytoplasm)
   Genes: GUT1

5. glycerol-3-phosphatase (r_0489)
   glycerol 3-phosphate + H2O -> glycerol + phosphate  (cytoplasm)
   Genes: GPP2 or GPP1

6. glycerol-3-phosphate acyltransferase (16:0), ER membrane (r_2308)
   2 H+ + palmitoyl-CoA + glycerol 3-phosphate -> coenzyme A + 1-acyl-sn-glycerol 3-phosphate (16:0)  (cytoplasm)
   Genes: SCT1 or GPT2
   Note: model.S(1281,1000) curated (PR #222)

7. 1-acyl-sn-glycerol-3-phosphate acyltransferase (1-16:0, 2-16:1), ER membrane (r_2332)
   palmitoleoyl-CoA(4-) + 1-acyl-sn-glycerol 3-phosphate (16:0) -> coenzyme A + phosphatidate (1-16:0, 2-16:1)  (cytoplasm)
   Genes: ALE1

8. PA phosphatase (1-16:0, 2-16:1), ER membrane (r_2344)
   H2O + phosphatidate (1-16:0, 2-16:1) -> 2 H+ + phosphate + diglyceride (1-16:0, 2-16:1)  (cytoplasm)
   Genes: PAH1
   Note: model.S(1281,1036) curated (PR #222)

9. diacylglycerol acyltransferase (1-16:0, 2-16:1, 3-16:0), ER membrane (r_2368)
   palmitoyl-CoA + diglyceride (1-16:0, 2-16:1) -> coenzyme A + triglyceride (1-16:0, 2-16:1, 3-16:0)  (cytoplasm)
   Genes: ARE1 or ARE2 or DGA1

10. diacylglycerol acyltransferase (1-16:0, 2-16:1, 3-16:1), ER membrane (r_2376)
   palmitoleoyl-CoA(4-) + diglyceride (1-16:0, 2-16:1) -> coenzyme A + triglyceride (1-16:0, 2-16:1, 3-16:1)  (cytoplasm)
   Genes: ARE1 or ARE2 or DGA1

11. PE (1-16:0, 2-16:1) diacylglycerol (1-16:0, 2-16:1) acyltransferase, ER membrane (r_2884)
   diglyceride (1-16:0, 2-16:1) + phosphatidylethanolamine (1-16:0, 2-16:1) <-> triglyceride (1-16:0, 2-16:1, 3-16:1) + 1-acylglycerophosphoethanolamine (16:0)  (cytoplasm)
   Genes: LRO1

12. PE (1-16:1, 2-16:1) diacylglycerol (1-16:0, 2-16:1) acyltransferase, ER membrane (r_2885)
   diglyceride (1-16:0, 2-16:1) + phosphatidylethanolamine (1-16:1, 2-16:1) <-> triglyceride (1-16:0, 2-16:1, 3-16:1) + 1-acylglycerophosphoethanolamine (16:1)  (cytoplasm)
   Genes: LRO1

13. PE (1-18:0, 2-16:1) diacylglycerol (1-16:0, 2-16:1) acyltransferase, ER membrane (r_2886)
   diglyceride (1-16:0, 2-16:1) + phosphatidylethanolamine (1-18:0, 2-16:1) <-> triglyceride (1-16:0, 2-16:1, 3-16:1) + 1-acylglycerophosphoethanolamine (18:0)  (cytoplasm)
   Genes: LRO1

14. PE (1-18:1, 2-16:1) diacylglycerol (1-16:0, 2-16:1) acyltransferase, ER membrane (r_2887)
   diglyceride (1-16:0, 2-16:1) + phosphatidylethanolamine (1-18:1, 2-16:1) <-> triglyceride (1-16:0, 2-16:1, 3-16:1) + 1-acylglycerophosphoethanolamine (18:1)  (cytoplasm)
   Genes: LRO1

15. PC (1-16:0, 2-16:1) diacylglycerol (1-16:0, 2-16:1) acyltransferase, ER membrane (r_2948)
   diglyceride (1-16:0, 2-16:1) + phosphatidylcholine (1-16:0, 2-16:1) <-> triglyceride (1-16:0, 2-16:1, 3-16:1) + 1-acylglycerophosphocholine (16:0)  (cytoplasm)
   Genes: LRO1

16. PC (1-16:1, 2-16:1) diacylglycerol (1-16:0, 2-16:1) acyltransferase, ER membrane (r_2949)
   diglyceride (1-16:0, 2-16:1) + phosphatidylcholine (1-16:1, 2-16:1) <-> triglyceride (1-16:0, 2-16:1, 3-16:1) + 1-acylglycerophosphocholine (16:1)  (cytoplasm)
   Genes: LRO1

17. PC (1-18:0, 2-16:1) diacylglycerol (1-16:0, 2-16:1) acyltransferase, ER membrane (r_2950)
   diglyceride (1-16:0, 2-16:1) + phosphatidylcholine (1-18:0, 2-16:1) <-> triglyceride (1-16:0, 2-16:1, 3-16:1) + 1-acylglycerophosphocholine (18:0)  (cytoplasm)
   Genes: LRO1

18. PC (1-18:1, 2-16:1) diacylglycerol (1-16:0, 2-16:1) acyltransferase, ER membrane (r_2951)
   diglyceride (1-16:0, 2-16:1) + phosphatidylcholine (1-18:1, 2-16:1) <-> triglyceride (1-16:0, 2-16:1, 3-16:1) + 1-acylglycerophosphocholine (18:1)  (cytoplasm)
   Genes: LRO1

19. PC (1-18:1, 2-18:1) diacylglycerol (1-16:0, 2-16:1) acyltransferase, ER membrane (r_2955)
   diglyceride (1-16:0, 2-16:1) + phosphatidylcholine (1-18:1, 2-18:1) <-> triglyceride (1-16:0, 2-16:1, 3-18:1) + 1-acylglycerophosphocholine (18:1)  (cytoplasm)
   Genes: LRO1

20. PE (1-16:0, 2-18:1) diacylglycerol (1-16:0, 2-16:1) acyltransferase, ER membrane (r_2888)
   diglyceride (1-16:0, 2-16:1) + phosphatidylethanolamine (1-16:0, 2-18:1) <-> triglyceride (1-16:0, 2-16:1, 3-18:1) + 1-acylglycerophosphoethanolamine (16:0)  (cytoplasm)
   Genes: LRO1

21. PE (1-16:1, 2-18:1) diacylglycerol (1-16:0, 2-16:1) acyltransferase, ER membrane (r_2889)
   diglyceride (1-16:0, 2-16:1) + phosphatidylethanolamine (1-16:1, 2-18:1) <-> triglyceride (1-16:0, 2-16:1, 3-18:1) + 1-acylglycerophosphoethanolamine (16:1)  (cytoplasm)
   Genes: LRO1

22. PE (1-18:0, 2-18:1) diacylglycerol (1-16:0, 2-16:1) acyltransferase, ER membrane (r_2890)
   diglyceride (1-16:0, 2-16:1) + phosphatidylethanolamine (1-18:0, 2-18:1) <-> triglyceride (1-16:0, 2-16:1, 3-18:1) + 1-acylglycerophosphoethanolamine (18:0)  (cytoplasm)
   Genes: LRO1

23. PE (1-18:1, 2-18:1) diacylglycerol (1-16:0, 2-16:1) acyltransferase, ER membrane (r_2891)
   diglyceride (1-16:0, 2-16:1) + phosphatidylethanolamine (1-18:1, 2-18:1) <-> triglyceride (1-16:0, 2-16:1, 3-18:1) + 1-acylglycerophosphoethanolamine (18:1)  (cytoplasm)
   Genes: LRO1

24. PC (1-16:0, 2-18:1) diacylglycerol (1-16:0, 2-16:1) acyltransferase, ER membrane (r_2952)
   diglyceride (1-16:0, 2-16:1) + phosphatidylcholine (1-16:0, 2-18:1) <-> triglyceride (1-16:0, 2-16:1, 3-18:1) + 1-acylglycerophosphocholine (16:0)  (cytoplasm)
   Genes: LRO1

25. PC (1-16:1, 2-18:1) diacylglycerol (1-16:0, 2-16:1) acyltransferase, ER membrane (r_2953)
   diglyceride (1-16:0, 2-16:1) + phosphatidylcholine (1-16:1, 2-18:1) <-> triglyceride (1-16:0, 2-16:1, 3-18:1) + 1-acylglycerophosphocholine (16:1)  (cytoplasm)
   Genes: LRO1

26. PC (1-18:0, 2-18:1) diacylglycerol (1-16:0, 2-16:1) acyltransferase, ER membrane (r_2954)
   diglyceride (1-16:0, 2-16:1) + phosphatidylcholine (1-18:0, 2-18:1) <-> triglyceride (1-16:0, 2-16:1, 3-18:1) + 1-acylglycerophosphocholine (18:0)  (cytoplasm)
   Genes: LRO1

27. PC (1-18:0, 2-16:1) diacylglycerol (1-16:1, 2-16:1) acyltransferase, ER membrane (r_2958)
   diglyceride (1-16:1, 2-16:1) + phosphatidylcholine (1-18:0, 2-16:1) <-> triglyceride (1-16:1, 2-16:1, 3-16:1) + 1-acylglycerophosphocholine (18:0)  (cytoplasm)
   Genes: LRO1

28. PE (1-16:0, 2-16:1) diacylglycerol (1-16:1, 2-16:1) acyltransferase, ER membrane (r_2892)
   diglyceride (1-16:1, 2-16:1) + phosphatidylethanolamine (1-16:0, 2-16:1) <-> triglyceride (1-16:1, 2-16:1, 3-16:1) + 1-acylglycerophosphoethanolamine (16:0)  (cytoplasm)
   Genes: LRO1

29. PE (1-16:1, 2-16:1) diacylglycerol (1-16:1, 2-16:1) acyltransferase, ER membrane (r_2893)
   diglyceride (1-16:1, 2-16:1) + phosphatidylethanolamine (1-16:1, 2-16:1) <-> triglyceride (1-16:1, 2-16:1, 3-16:1) + 1-acylglycerophosphoethanolamine (16:1)  (cytoplasm)
   Genes: LRO1

30. PE (1-18:0, 2-16:1) diacylglycerol (1-16:1, 2-16:1) acyltransferase, ER membrane (r_2894)
   diglyceride (1-16:1, 2-16:1) + phosphatidylethanolamine (1-18:0, 2-16:1) <-> triglyceride (1-16:1, 2-16:1, 3-16:1) + 1-acylglycerophosphoethanolamine (18:0)  (cytoplasm)
   Genes: LRO1

31. PE (1-18:1, 2-16:1) diacylglycerol (1-16:1, 2-16:1) acyltransferase, ER membrane (r_2895)
   diglyceride (1-16:1, 2-16:1) + phosphatidylethanolamine (1-18:1, 2-16:1) <-> triglyceride (1-16:1, 2-16:1, 3-16:1) + 1-acylglycerophosphoethanolamine (18:1)  (cytoplasm)
   Genes: LRO1

32. PC (1-16:0, 2-16:1) diacylglycerol (1-16:1, 2-16:1) acyltransferase, ER membrane (r_2956)
   diglyceride (1-16:1, 2-16:1) + phosphatidylcholine (1-16:0, 2-16:1) <-> triglyceride (1-16:1, 2-16:1, 3-16:1) + 1-acylglycerophosphocholine (16:0)  (cytoplasm)
   Genes: LRO1

33. PC (1-16:1, 2-16:1) diacylglycerol (1-16:1, 2-16:1) acyltransferase, ER membrane (r_2957)
   diglyceride (1-16:1, 2-16:1) + phosphatidylcholine (1-16:1, 2-16:1) <-> triglyceride (1-16:1, 2-16:1, 3-16:1) + 1-acylglycerophosphocholine (16:1)  (cytoplasm)
   Genes: LRO1

34. PC (1-18:1, 2-16:1) diacylglycerol (1-16:1, 2-16:1) acyltransferase, ER membrane (r_2959)
   diglyceride (1-16:1, 2-16:1) + phosphatidylcholine (1-18:1, 2-16:1) <-> triglyceride (1-16:1, 2-16:1, 3-16:1) + 1-acylglycerophosphocholine (18:1)  (cytoplasm)
   Genes: LRO1

35. PC (1-18:1, 2-18:1) diacylglycerol (1-16:1, 2-16:1) acyltransferase, ER membrane (r_2963)
   diglyceride (1-16:1, 2-16:1) + phosphatidylcholine (1-18:1, 2-18:1) <-> triglyceride (1-16:1, 2-16:1, 3-18:1) + 1-acylglycerophosphocholine (18:1)  (cytoplasm)
   Genes: LRO1

36. PE (1-16:0, 2-18:1) diacylglycerol (1-16:1, 2-16:1) acyltransferase, ER membrane (r_2896)
   diglyceride (1-16:1, 2-16:1) + phosphatidylethanolamine (1-16:0, 2-18:1) <-> triglyceride (1-16:1, 2-16:1, 3-18:1) + 1-acylglycerophosphoethanolamine (16:0)  (cytoplasm)
   Genes: LRO1

37. PE (1-16:1, 2-18:1) diacylglycerol (1-16:1, 2-16:1) acyltransferase, ER membrane (r_2897)
   diglyceride (1-16:1, 2-16:1) + phosphatidylethanolamine (1-16:1, 2-18:1) <-> triglyceride (1-16:1, 2-16:1, 3-18:1) + 1-acylglycerophosphoethanolamine (16:1)  (cytoplasm)
   Genes: LRO1

38. PE (1-18:0, 2-18:1) diacylglycerol (1-16:1, 2-16:1) acyltransferase, ER membrane (r_2898)
   diglyceride (1-16:1, 2-16:1) + phosphatidylethanolamine (1-18:0, 2-18:1) <-> triglyceride (1-16:1, 2-16:1, 3-18:1) + 1-acylglycerophosphoethanolamine (18:0)  (cytoplasm)
   Genes: LRO1

39. PE (1-18:1, 2-18:1) diacylglycerol (1-16:1, 2-16:1) acyltransferase, ER membrane (r_2899)
   diglyceride (1-16:1, 2-16:1) + phosphatidylethanolamine (1-18:1, 2-18:1) <-> triglyceride (1-16:1, 2-16:1, 3-18:1) + 1-acylglycerophosphoethanolamine (18:1)  (cytoplasm)
   Genes: LRO1

40. PC (1-16:0, 2-18:1) diacylglycerol (1-16:1, 2-16:1) acyltransferase, ER membrane (r_2960)
   diglyceride (1-16:1, 2-16:1) + phosphatidylcholine (1-16:0, 2-18:1) <-> triglyceride (1-16:1, 2-16:1, 3-18:1) + 1-acylglycerophosphocholine (16:0)  (cytoplasm)
   Genes: LRO1

41. PC (1-16:1, 2-18:1) diacylglycerol (1-16:1, 2-16:1) acyltransferase, ER membrane (r_2961)
   diglyceride (1-16:1, 2-16:1) + phosphatidylcholine (1-16:1, 2-18:1) <-> triglyceride (1-16:1, 2-16:1, 3-18:1) + 1-acylglycerophosphocholine (16:1)  (cytoplasm)
   Genes: LRO1

42. PC (1-18:0, 2-18:1) diacylglycerol (1-16:1, 2-16:1) acyltransferase, ER membrane (r_2962)
   diglyceride (1-16:1, 2-16:1) + phosphatidylcholine (1-18:0, 2-18:1) <-> triglyceride (1-16:1, 2-16:1, 3-18:1) + 1-acylglycerophosphocholine (18:0)  (cytoplasm)
   Genes: LRO1

43. PC (1-18:0, 2-16:1) diacylglycerol (1-18:0, 2-16:1) acyltransferase, ER membrane (r_2966)
   diglyceride (1-18:0, 2-16:1) + phosphatidylcholine (1-18:0, 2-16:1) <-> triglyceride (1-18:0, 2-16:1, 3-16:1) + 1-acylglycerophosphocholine (18:0)  (cytoplasm)
   Genes: LRO1

44. PE (1-16:0, 2-16:1) diacylglycerol (1-18:0, 2-16:1) acyltransferase, ER membrane (r_2900)
   diglyceride (1-18:0, 2-16:1) + phosphatidylethanolamine (1-16:0, 2-16:1) <-> triglyceride (1-18:0, 2-16:1, 3-16:1) + 1-acylglycerophosphoethanolamine (16:0)  (cytoplasm)
   Genes: LRO1

45. PE (1-16:1, 2-16:1) diacylglycerol (1-18:0, 2-16:1) acyltransferase, ER membrane (r_2901)
   diglyceride (1-18:0, 2-16:1) + phosphatidylethanolamine (1-16:1, 2-16:1) <-> triglyceride (1-18:0, 2-16:1, 3-16:1) + 1-acylglycerophosphoethanolamine (16:1)  (cytoplasm)
   Genes: LRO1

46. PE (1-18:0, 2-16:1) diacylglycerol (1-18:0, 2-16:1) acyltransferase, ER membrane (r_2902)
   diglyceride (1-18:0, 2-16:1) + phosphatidylethanolamine (1-18:0, 2-16:1) <-> triglyceride (1-18:0, 2-16:1, 3-16:1) + 1-acylglycerophosphoethanolamine (18:0)  (cytoplasm)
   Genes: LRO1

47. PE (1-18:1, 2-16:1) diacylglycerol (1-18:0, 2-16:1) acyltransferase, ER membrane (r_2903)
   diglyceride (1-18:0, 2-16:1) + phosphatidylethanolamine (1-18:1, 2-16:1) <-> triglyceride (1-18:0, 2-16:1, 3-16:1) + 1-acylglycerophosphoethanolamine (18:1)  (cytoplasm)
   Genes: LRO1

48. PC (1-16:0, 2-16:1) diacylglycerol (1-18:0, 2-16:1) acyltransferase, ER membrane (r_2964)
   diglyceride (1-18:0, 2-16:1) + phosphatidylcholine (1-16:0, 2-16:1) <-> triglyceride (1-18:0, 2-16:1, 3-16:1) + 1-acylglycerophosphocholine (16:0)  (cytoplasm)
   Genes: LRO1

49. PC (1-16:1, 2-16:1) diacylglycerol (1-18:0, 2-16:1) acyltransferase, ER membrane (r_2965)
   diglyceride (1-18:0, 2-16:1) + phosphatidylcholine (1-16:1, 2-16:1) <-> triglyceride (1-18:0, 2-16:1, 3-16:1) + 1-acylglycerophosphocholine (16:1)  (cytoplasm)
   Genes: LRO1

50. PC (1-18:1, 2-16:1) diacylglycerol (1-18:0, 2-16:1) acyltransferase, ER membrane (r_2967)
   diglyceride (1-18:0, 2-16:1) + phosphatidylcholine (1-18:1, 2-16:1) <-> triglyceride (1-18:0, 2-16:1, 3-16:1) + 1-acylglycerophosphocholine (18:1)  (cytoplasm)
   Genes: LRO1

51. PC (1-18:1, 2-18:1) diacylglycerol (1-18:0, 2-16:1) acyltransferase, ER membrane (r_2971)
   diglyceride (1-18:0, 2-16:1) + phosphatidylcholine (1-18:1, 2-18:1) <-> triglyceride (1-18:0, 2-16:1, 3-18:1) + 1-acylglycerophosphocholine (18:1)  (cytoplasm)
   Genes: LRO1

52. PE (1-16:0, 2-18:1) diacylglycerol (1-18:0, 2-16:1) acyltransferase, ER membrane (r_2904)
   diglyceride (1-18:0, 2-16:1) + phosphatidylethanolamine (1-16:0, 2-18:1) <-> triglyceride (1-18:0, 2-16:1, 3-18:1) + 1-acylglycerophosphoethanolamine (16:0)  (cytoplasm)
   Genes: LRO1

53. PE (1-16:1, 2-18:1) diacylglycerol (1-18:0, 2-16:1) acyltransferase, ER membrane (r_2905)
   diglyceride (1-18:0, 2-16:1) + phosphatidylethanolamine (1-16:1, 2-18:1) <-> triglyceride (1-18:0, 2-16:1, 3-18:1) + 1-acylglycerophosphoethanolamine (16:1)  (cytoplasm)
   Genes: LRO1

54. PE (1-18:0, 2-18:1) diacylglycerol (1-18:0, 2-16:1) acyltransferase, ER membrane (r_2906)
   diglyceride (1-18:0, 2-16:1) + phosphatidylethanolamine (1-18:0, 2-18:1) <-> triglyceride (1-18:0, 2-16:1, 3-18:1) + 1-acylglycerophosphoethanolamine (18:0)  (cytoplasm)
   Genes: LRO1

55. PE (1-18:1, 2-18:1) diacylglycerol (1-18:0, 2-16:1) acyltransferase, ER membrane (r_2907)
   diglyceride (1-18:0, 2-16:1) + phosphatidylethanolamine (1-18:1, 2-18:1) <-> triglyceride (1-18:0, 2-16:1, 3-18:1) + 1-acylglycerophosphoethanolamine (18:1)  (cytoplasm)
   Genes: LRO1

56. PC (1-16:0, 2-18:1) diacylglycerol (1-18:0, 2-16:1) acyltransferase, ER membrane (r_2968)
   diglyceride (1-18:0, 2-16:1) + phosphatidylcholine (1-16:0, 2-18:1) <-> triglyceride (1-18:0, 2-16:1, 3-18:1) + 1-acylglycerophosphocholine (16:0)  (cytoplasm)
   Genes: LRO1

57. PC (1-16:1, 2-18:1) diacylglycerol (1-18:0, 2-16:1) acyltransferase, ER membrane (r_2969)
   diglyceride (1-18:0, 2-16:1) + phosphatidylcholine (1-16:1, 2-18:1) <-> triglyceride (1-18:0, 2-16:1, 3-18:1) + 1-acylglycerophosphocholine (16:1)  (cytoplasm)
   Genes: LRO1

58. PC (1-18:0, 2-18:1) diacylglycerol (1-18:0, 2-16:1) acyltransferase, ER membrane (r_2970)
   diglyceride (1-18:0, 2-16:1) + phosphatidylcholine (1-18:0, 2-18:1) <-> triglyceride (1-18:0, 2-16:1, 3-18:1) + 1-acylglycerophosphocholine (18:0)  (cytoplasm)
   Genes: LRO1

59. PC (1-18:0, 2-16:1) diacylglycerol (1-18:1, 2-16:1) acyltransferase, ER membrane (r_2974)
   diglyceride (1-18:1, 2-16:1) + phosphatidylcholine (1-18:0, 2-16:1) <-> triglyceride (1-18:1, 2-16:1, 3-16:1) + 1-acylglycerophosphocholine (18:0)  (cytoplasm)
   Genes: LRO1

60. PE (1-16:0, 2-16:1) diacylglycerol (1-18:1, 2-16:1) acyltransferase, ER membrane (r_2908)
   diglyceride (1-18:1, 2-16:1) + phosphatidylethanolamine (1-16:0, 2-16:1) <-> triglyceride (1-18:1, 2-16:1, 3-16:1) + 1-acylglycerophosphoethanolamine (16:0)  (cytoplasm)
   Genes: LRO1

61. PE (1-16:1, 2-16:1) diacylglycerol (1-18:1, 2-16:1) acyltransferase, ER membrane (r_2909)
   diglyceride (1-18:1, 2-16:1) + phosphatidylethanolamine (1-16:1, 2-16:1) <-> triglyceride (1-18:1, 2-16:1, 3-16:1) + 1-acylglycerophosphoethanolamine (16:1)  (cytoplasm)
   Genes: LRO1

62. PE (1-18:0, 2-16:1) diacylglycerol (1-18:1, 2-16:1) acyltransferase, ER membrane (r_2910)
   diglyceride (1-18:1, 2-16:1) + phosphatidylethanolamine (1-18:0, 2-16:1) <-> triglyceride (1-18:1, 2-16:1, 3-16:1) + 1-acylglycerophosphoethanolamine (18:0)  (cytoplasm)
   Genes: LRO1

63. PE (1-18:1, 2-16:1) diacylglycerol (1-18:1, 2-16:1) acyltransferase, ER membrane (r_2911)
   diglyceride (1-18:1, 2-16:1) + phosphatidylethanolamine (1-18:1, 2-16:1) <-> triglyceride (1-18:1, 2-16:1, 3-16:1) + 1-acylglycerophosphoethanolamine (18:1)  (cytoplasm)
   Genes: LRO1

64. PC (1-16:0, 2-16:1) diacylglycerol (1-18:1, 2-16:1) acyltransferase, ER membrane (r_2972)
   diglyceride (1-18:1, 2-16:1) + phosphatidylcholine (1-16:0, 2-16:1) <-> triglyceride (1-18:1, 2-16:1, 3-16:1) + 1-acylglycerophosphocholine (16:0)  (cytoplasm)
   Genes: LRO1

65. PC (1-16:1, 2-16:1) diacylglycerol (1-18:1, 2-16:1) acyltransferase, ER membrane (r_2973)
   diglyceride (1-18:1, 2-16:1) + phosphatidylcholine (1-16:1, 2-16:1) <-> triglyceride (1-18:1, 2-16:1, 3-16:1) + 1-acylglycerophosphocholine (16:1)  (cytoplasm)
   Genes: LRO1

66. PC (1-18:1, 2-16:1) diacylglycerol (1-18:1, 2-16:1) acyltransferase, ER membrane (r_2975)
   diglyceride (1-18:1, 2-16:1) + phosphatidylcholine (1-18:1, 2-16:1) <-> triglyceride (1-18:1, 2-16:1, 3-16:1) + 1-acylglycerophosphocholine (18:1)  (cytoplasm)
   Genes: LRO1

67. PC (1-18:1, 2-18:1) diacylglycerol (1-18:1, 2-16:1) acyltransferase, ER membrane (r_2979)
   diglyceride (1-18:1, 2-16:1) + phosphatidylcholine (1-18:1, 2-18:1) <-> triglyceride (1-18:1, 2-16:1, 3-18:1) + 1-acylglycerophosphocholine (18:1)  (cytoplasm)
   Genes: LRO1

68. PE (1-16:0, 2-18:1) diacylglycerol (1-18:1, 2-16:1) acyltransferase, ER membrane (r_2912)
   diglyceride (1-18:1, 2-16:1) + phosphatidylethanolamine (1-16:0, 2-18:1) <-> triglyceride (1-18:1, 2-16:1, 3-18:1) + 1-acylglycerophosphoethanolamine (16:0)  (cytoplasm)
   Genes: LRO1

69. PE (1-16:1, 2-18:1) diacylglycerol (1-18:1, 2-16:1) acyltransferase, ER membrane (r_2913)
   diglyceride (1-18:1, 2-16:1) + phosphatidylethanolamine (1-16:1, 2-18:1) <-> triglyceride (1-18:1, 2-16:1, 3-18:1) + 1-acylglycerophosphoethanolamine (16:1)  (cytoplasm)
   Genes: LRO1

70. PE (1-18:0, 2-18:1) diacylglycerol (1-18:1, 2-16:1) acyltransferase, ER membrane (r_2914)
   diglyceride (1-18:1, 2-16:1) + phosphatidylethanolamine (1-18:0, 2-18:1) <-> triglyceride (1-18:1, 2-16:1, 3-18:1) + 1-acylglycerophosphoethanolamine (18:0)  (cytoplasm)
   Genes: LRO1

71. PE (1-18:1, 2-18:1) diacylglycerol (1-18:1, 2-16:1) acyltransferase, ER membrane (r_2915)
   diglyceride (1-18:1, 2-16:1) + phosphatidylethanolamine (1-18:1, 2-18:1) <-> triglyceride (1-18:1, 2-16:1, 3-18:1) + 1-acylglycerophosphoethanolamine (18:1)  (cytoplasm)
   Genes: LRO1

72. PC (1-16:0, 2-18:1) diacylglycerol (1-18:1, 2-16:1) acyltransferase, ER membrane (r_2976)
   diglyceride (1-18:1, 2-16:1) + phosphatidylcholine (1-16:0, 2-18:1) <-> triglyceride (1-18:1, 2-16:1, 3-18:1) + 1-acylglycerophosphocholine (16:0)  (cytoplasm)
   Genes: LRO1

73. PC (1-16:1, 2-18:1) diacylglycerol (1-18:1, 2-16:1) acyltransferase, ER membrane (r_2977)
   diglyceride (1-18:1, 2-16:1) + phosphatidylcholine (1-16:1, 2-18:1) <-> triglyceride (1-18:1, 2-16:1, 3-18:1) + 1-acylglycerophosphocholine (16:1)  (cytoplasm)
   Genes: LRO1

74. PC (1-18:0, 2-18:1) diacylglycerol (1-18:1, 2-16:1) acyltransferase, ER membrane (r_2978)
   diglyceride (1-18:1, 2-16:1) + phosphatidylcholine (1-18:0, 2-18:1) <-> triglyceride (1-18:1, 2-16:1, 3-18:1) + 1-acylglycerophosphocholine (18:0)  (cytoplasm)
   Genes: LRO1

75. PC (1-18:0, 2-16:1) diacylglycerol (1-16:0, 2-18:1) acyltransferase, ER membrane (r_2982)
   diglyceride (1-16:0, 2-18:1) + phosphatidylcholine (1-18:0, 2-16:1) <-> triglyceride (1-16:0, 2-18:1, 3-16:1) + 1-acylglycerophosphocholine (18:0)  (cytoplasm)
   Genes: LRO1

76. PE (1-16:0, 2-16:1) diacylglycerol (1-16:0, 2-18:1) acyltransferase, ER membrane (r_2916)
   diglyceride (1-16:0, 2-18:1) + phosphatidylethanolamine (1-16:0, 2-16:1) <-> triglyceride (1-16:0, 2-18:1, 3-16:1) + 1-acylglycerophosphoethanolamine (16:0)  (cytoplasm)
   Genes: LRO1

77. PE (1-16:1, 2-16:1) diacylglycerol (1-16:0, 2-18:1) acyltransferase, ER membrane (r_2917)
   diglyceride (1-16:0, 2-18:1) + phosphatidylethanolamine (1-16:1, 2-16:1) <-> triglyceride (1-16:0, 2-18:1, 3-16:1) + 1-acylglycerophosphoethanolamine (16:1)  (cytoplasm)
   Genes: LRO1

78. PE (1-18:0, 2-16:1) diacylglycerol (1-16:0, 2-18:1) acyltransferase, ER membrane (r_2918)
   diglyceride (1-16:0, 2-18:1) + phosphatidylethanolamine (1-18:0, 2-16:1) <-> triglyceride (1-16:0, 2-18:1, 3-16:1) + 1-acylglycerophosphoethanolamine (18:0)  (cytoplasm)
   Genes: LRO1

79. PE (1-18:1, 2-16:1) diacylglycerol (1-16:0, 2-18:1) acyltransferase, ER membrane (r_2919)
   diglyceride (1-16:0, 2-18:1) + phosphatidylethanolamine (1-18:1, 2-16:1) <-> triglyceride (1-16:0, 2-18:1, 3-16:1) + 1-acylglycerophosphoethanolamine (18:1)  (cytoplasm)
   Genes: LRO1

80. PC (1-16:0, 2-16:1) diacylglycerol (1-16:0, 2-18:1) acyltransferase, ER membrane (r_2980)
   diglyceride (1-16:0, 2-18:1) + phosphatidylcholine (1-16:0, 2-16:1) <-> triglyceride (1-16:0, 2-18:1, 3-16:1) + 1-acylglycerophosphocholine (16:0)  (cytoplasm)
   Genes: LRO1

81. PC (1-16:1, 2-16:1) diacylglycerol (1-16:0, 2-18:1) acyltransferase, ER membrane (r_2981)
   diglyceride (1-16:0, 2-18:1) + phosphatidylcholine (1-16:1, 2-16:1) <-> triglyceride (1-16:0, 2-18:1, 3-16:1) + 1-acylglycerophosphocholine (16:1)  (cytoplasm)
   Genes: LRO1

82. PC (1-18:1, 2-16:1) diacylglycerol (1-16:0, 2-18:1) acyltransferase, ER membrane (r_2983)
   diglyceride (1-16:0, 2-18:1) + phosphatidylcholine (1-18:1, 2-16:1) <-> triglyceride (1-16:0, 2-18:1, 3-16:1) + 1-acylglycerophosphocholine (18:1)  (cytoplasm)
   Genes: LRO1

83. PC (1-18:1, 2-18:1) diacylglycerol (1-16:0, 2-18:1) acyltransferase, ER membrane (r_2987)
   diglyceride (1-16:0, 2-18:1) + phosphatidylcholine (1-18:1, 2-18:1) <-> triglyceride (1-16:0, 2-18:1, 3-18:1) + 1-acylglycerophosphocholine (18:1)  (cytoplasm)
   Genes: LRO1

84. PE (1-16:0, 2-18:1) diacylglycerol (1-16:0, 2-18:1) acyltransferase, ER membrane (r_2920)
   diglyceride (1-16:0, 2-18:1) + phosphatidylethanolamine (1-16:0, 2-18:1) <-> triglyceride (1-16:0, 2-18:1, 3-18:1) + 1-acylglycerophosphoethanolamine (16:0)  (cytoplasm)
   Genes: LRO1

85. PE (1-16:1, 2-18:1) diacylglycerol (1-16:0, 2-18:1) acyltransferase, ER membrane (r_2921)
   diglyceride (1-16:0, 2-18:1) + phosphatidylethanolamine (1-16:1, 2-18:1) <-> triglyceride (1-16:0, 2-18:1, 3-18:1) + 1-acylglycerophosphoethanolamine (16:1)  (cytoplasm)
   Genes: LRO1

86. PE (1-18:0, 2-18:1) diacylglycerol (1-16:0, 2-18:1) acyltransferase, ER membrane (r_2922)
   diglyceride (1-16:0, 2-18:1) + phosphatidylethanolamine (1-18:0, 2-18:1) <-> triglyceride (1-16:0, 2-18:1, 3-18:1) + 1-acylglycerophosphoethanolamine (18:0)  (cytoplasm)
   Genes: LRO1

87. PE (1-18:1, 2-18:1) diacylglycerol (1-16:0, 2-18:1) acyltransferase, ER membrane (r_2923)
   diglyceride (1-16:0, 2-18:1) + phosphatidylethanolamine (1-18:1, 2-18:1) <-> triglyceride (1-16:0, 2-18:1, 3-18:1) + 1-acylglycerophosphoethanolamine (18:1)  (cytoplasm)
   Genes: LRO1

88. PC (1-16:0, 2-18:1) diacylglycerol (1-16:0, 2-18:1) acyltransferase, ER membrane (r_2984)
   diglyceride (1-16:0, 2-18:1) + phosphatidylcholine (1-16:0, 2-18:1) <-> triglyceride (1-16:0, 2-18:1, 3-18:1) + 1-acylglycerophosphocholine (16:0)  (cytoplasm)
   Genes: LRO1

89. PC (1-16:1, 2-18:1) diacylglycerol (1-16:0, 2-18:1) acyltransferase, ER membrane (r_2985)
   diglyceride (1-16:0, 2-18:1) + phosphatidylcholine (1-16:1, 2-18:1) <-> triglyceride (1-16:0, 2-18:1, 3-18:1) + 1-acylglycerophosphocholine (16:1)  (cytoplasm)
   Genes: LRO1

90. PC (1-18:0, 2-18:1) diacylglycerol (1-16:0, 2-18:1) acyltransferase, ER membrane (r_2986)
   diglyceride (1-16:0, 2-18:1) + phosphatidylcholine (1-18:0, 2-18:1) <-> triglyceride (1-16:0, 2-18:1, 3-18:1) + 1-acylglycerophosphocholine (18:0)  (cytoplasm)
   Genes: LRO1

91. PC (1-18:0, 2-16:1) diacylglycerol (1-16:1, 2-18:1) acyltransferase, ER membrane (r_2990)
   diglyceride (1-16:1, 2-18:1) + phosphatidylcholine (1-18:0, 2-16:1) <-> triglyceride (1-16:1, 2-18:1, 3-16:1) + 1-acylglycerophosphocholine (18:0)  (cytoplasm)
   Genes: LRO1

92. PE (1-16:0, 2-16:1) diacylglycerol (1-16:1, 2-18:1) acyltransferase, ER membrane (r_2924)
   diglyceride (1-16:1, 2-18:1) + phosphatidylethanolamine (1-16:0, 2-16:1) <-> triglyceride (1-16:1, 2-18:1, 3-16:1) + 1-acylglycerophosphoethanolamine (16:0)  (cytoplasm)
   Genes: LRO1

93. PE (1-16:1, 2-16:1) diacylglycerol (1-16:1, 2-18:1) acyltransferase, ER membrane (r_2925)
   diglyceride (1-16:1, 2-18:1) + phosphatidylethanolamine (1-16:1, 2-16:1) <-> triglyceride (1-16:1, 2-18:1, 3-16:1) + 1-acylglycerophosphoethanolamine (16:1)  (cytoplasm)
   Genes: LRO1

94. PE (1-18:0, 2-16:1) diacylglycerol (1-16:1, 2-18:1) acyltransferase, ER membrane (r_2926)
   diglyceride (1-16:1, 2-18:1) + phosphatidylethanolamine (1-18:0, 2-16:1) <-> triglyceride (1-16:1, 2-18:1, 3-16:1) + 1-acylglycerophosphoethanolamine (18:0)  (cytoplasm)
   Genes: LRO1

95. PE (1-18:1, 2-16:1) diacylglycerol (1-16:1, 2-18:1) acyltransferase, ER membrane (r_2927)
   diglyceride (1-16:1, 2-18:1) + phosphatidylethanolamine (1-18:1, 2-16:1) <-> triglyceride (1-16:1, 2-18:1, 3-16:1) + 1-acylglycerophosphoethanolamine (18:1)  (cytoplasm)
   Genes: LRO1

96. PC (1-16:0, 2-16:1) diacylglycerol (1-16:1, 2-18:1) acyltransferase, ER membrane (r_2988)
   diglyceride (1-16:1, 2-18:1) + phosphatidylcholine (1-16:0, 2-16:1) <-> triglyceride (1-16:1, 2-18:1, 3-16:1) + 1-acylglycerophosphocholine (16:0)  (cytoplasm)
   Genes: LRO1

97. PC (1-16:1, 2-16:1) diacylglycerol (1-16:1, 2-18:1) acyltransferase, ER membrane (r_2989)
   diglyceride (1-16:1, 2-18:1) + phosphatidylcholine (1-16:1, 2-16:1) <-> triglyceride (1-16:1, 2-18:1, 3-16:1) + 1-acylglycerophosphocholine (16:1)  (cytoplasm)
   Genes: LRO1

98. PC (1-18:1, 2-16:1) diacylglycerol (1-16:1, 2-18:1) acyltransferase, ER membrane (r_2991)
   diglyceride (1-16:1, 2-18:1) + phosphatidylcholine (1-18:1, 2-16:1) <-> triglyceride (1-16:1, 2-18:1, 3-16:1) + 1-acylglycerophosphocholine (18:1)  (cytoplasm)
   Genes: LRO1

99. PC (1-18:1, 2-18:1) diacylglycerol (1-16:1, 2-18:1) acyltransferase, ER membrane (r_2995)
   diglyceride (1-16:1, 2-18:1) + phosphatidylcholine (1-18:1, 2-18:1) <-> triglyceride (1-16:1, 2-18:1, 3-18:1) + 1-acylglycerophosphocholine (18:1)  (cytoplasm)
   Genes: LRO1

100. PE (1-16:0, 2-18:1) diacylglycerol (1-16:1, 2-18:1) acyltransferase, ER membrane (r_2928)
   diglyceride (1-16:1, 2-18:1) + phosphatidylethanolamine (1-16:0, 2-18:1) <-> triglyceride (1-16:1, 2-18:1, 3-18:1) + 1-acylglycerophosphoethanolamine (16:0)  (cytoplasm)
   Genes: LRO1

101. PE (1-16:1, 2-18:1) diacylglycerol (1-16:1, 2-18:1) acyltransferase, ER membrane (r_2929)
   diglyceride (1-16:1, 2-18:1) + phosphatidylethanolamine (1-16:1, 2-18:1) <-> triglyceride (1-16:1, 2-18:1, 3-18:1) + 1-acylglycerophosphoethanolamine (16:1)  (cytoplasm)
   Genes: LRO1

102. PE (1-18:0, 2-18:1) diacylglycerol (1-16:1, 2-18:1) acyltransferase, ER membrane (r_2930)
   diglyceride (1-16:1, 2-18:1) + phosphatidylethanolamine (1-18:0, 2-18:1) <-> triglyceride (1-16:1, 2-18:1, 3-18:1) + 1-acylglycerophosphoethanolamine (18:0)  (cytoplasm)
   Genes: LRO1

103. PE (1-18:1, 2-18:1) diacylglycerol (1-16:1, 2-18:1) acyltransferase, ER membrane (r_2931)
   diglyceride (1-16:1, 2-18:1) + phosphatidylethanolamine (1-18:1, 2-18:1) <-> triglyceride (1-16:1, 2-18:1, 3-18:1) + 1-acylglycerophosphoethanolamine (18:1)  (cytoplasm)
   Genes: LRO1

104. PC (1-16:0, 2-18:1) diacylglycerol (1-16:1, 2-18:1) acyltransferase, ER membrane (r_2992)
   diglyceride (1-16:1, 2-18:1) + phosphatidylcholine (1-16:0, 2-18:1) <-> triglyceride (1-16:1, 2-18:1, 3-18:1) + 1-acylglycerophosphocholine (16:0)  (cytoplasm)
   Genes: LRO1

105. PC (1-16:1, 2-18:1) diacylglycerol (1-16:1, 2-18:1) acyltransferase, ER membrane (r_2993)
   diglyceride (1-16:1, 2-18:1) + phosphatidylcholine (1-16:1, 2-18:1) <-> triglyceride (1-16:1, 2-18:1, 3-18:1) + 1-acylglycerophosphocholine (16:1)  (cytoplasm)
   Genes: LRO1

106. PC (1-18:0, 2-18:1) diacylglycerol (1-16:1, 2-18:1) acyltransferase, ER membrane (r_2994)
   diglyceride (1-16:1, 2-18:1) + phosphatidylcholine (1-18:0, 2-18:1) <-> triglyceride (1-16:1, 2-18:1, 3-18:1) + 1-acylglycerophosphocholine (18:0)  (cytoplasm)
   Genes: LRO1

107. PC (1-18:0, 2-16:1) diacylglycerol (1-18:0, 2-18:1) acyltransferase, ER membrane (r_2998)
   diglyceride (1-18:0, 2-18:1) + phosphatidylcholine (1-18:0, 2-16:1) <-> triglyceride (1-18:0, 2-18:1, 3-16:1) + 1-acylglycerophosphocholine (18:0)  (cytoplasm)
   Genes: LRO1